AGORA2 Enterococcus faecium UAA909: Squalene and cholesterol synthesis
Organism: Enterococcus faecium UAA909
5 reactions and 5 genes.

reaction | equation | compartment | EC | gene rule | PMID
Hydroxymethylglutaryl CoA synthase | CoA + H+ + Hydroxymethylglutaryl-CoA ⇌ Acetoacetyl-CoA + Acetyl-CoA + H2O | cytosol | 2.3.3.10 | SMK_RS14085 | -
Mevalonate Kinase (ATP) Cytosol | ATP + (R)-mevalonate → (R)-5-phosphonatomevalonate(3-) + ADP + H+ | cytosol | - | SMK_RS04535 | -
Phosphomevalonate Kinase, Cytosol | (R)-5-phosphonatomevalonate(3-) + ATP → (R)-5-Diphosphomevalonate + ADP | cytosol | - | SMK_RS04525 | -
Diphosphomevalonate Decarboxylase, Cytosol | (R)-5-Diphosphomevalonate + ATP → ADP + CO2 + Isopentenyl diphosphate + phosphate | cytosol | - | SMK_RS04530 | -
Isopentenyl-Diphosphate D-Isomerase | Isopentenyl diphosphate ⇌ Dimethylallyl diphosphate | cytosol | 5.3.3.2 | SMK_RS04520 | -

Genes: SMK_RS04530, SMK_RS14085, SMK_RS04520, SMK_RS04535, SMK_RS04525